Pentose phosphate pathway in Kluyvera ascorbata ATCC 33433
Subsystem of AGORA 1.03 Kluyvera ascorbata ATCC 33433, a genome-scale metabolic model of Kluyvera ascorbata ATCC 33433. It holds 26 reactions and 29 genes.

1. 5-dehydro-D-gluconate reductase, EC 1.1.1, 1.1.1.69
   5-Dehydro-D-gluconate + proton + Nicotinamide adenine dinucleotide phosphate - reduced <-> D-gluconate + Nicotinamide adenine dinucleotide phosphate  (cytosol)
   Genes: g.241367.CDS.3123

2. gluconokinase, EC 2.7.1.12
   ATP + D-gluconate -> 6-Phospho-D-gluconate + ADP + proton  (cytosol)
   Genes: (g.241367.CDS.3197 or g.241367.CDS.3150 or g.241367.CDS.933) or (g.241367.CDS.933 or g.241367.CDS.3150 or g.241367.CDS.3197)

3. 6-phosphogluconate dehydratase, EC 4.2.1.12
   6-Phospho-D-gluconate -> 2-Dehydro-3-deoxy-D-gluconate 6-phosphate + Water  (cytosol)
   Genes: g.241367.CDS.277

4. 2-dehydro-3-deoxy-D-gluconate-6-phosphate
   2-Dehydro-3-deoxy-D-gluconate 6-phosphate <-> Glyceraldehyde 3-phosphate + pyruvate  (cytosol)
   Genes: g.241367.CDS.875 and g.241367.CDS.875

5. 2-Deoxy-D-ribose-5-phosphate acetaldehyde-lyase
   2-deoxy-D-ribose 5-phosphate(2-) <-> acetaldehyde + Glyceraldehyde 3-phosphate  (cytosol)
   Genes: g.241367.CDS.2373

6. Transaldolase, EC 2.2.1.2
   Glyceraldehyde 3-phosphate + Sedoheptulose 7-phosphate <-> D-Erythrose 4-phosphate + D-Fructose 6-phosphate  (cytosol)
   Genes: g.241367.CDS.888 or g.241367.CDS.3591 or g.241367.CDS.2547

7. Sedoheptulose 1,7-bisphosphate D-glyceraldehyde-3-phosphate-lyase, EC 4.1.2, 4.1.2.13
   Sedoheptulose 1,7-bisphosphate <-> Dihydroxyacetone phosphate + D-Erythrose 4-phosphate  (cytosol)
   Genes: g.241367.CDS.3634 or g.241367.CDS.2810

8. Transketolase, EC 2.2.1.1
   D-Erythrose 4-phosphate + D-xylulose 5-phosphate(2-) <-> D-Fructose 6-phosphate + Glyceraldehyde 3-phosphate  (cytosol)
   Genes: g.241367.CDS.3729 or g.241367.CDS.3719

9. Transketolase, EC 2.2.1.1
   alpha-D-Ribose 5-phosphate + D-xylulose 5-phosphate(2-) <-> Glyceraldehyde 3-phosphate + Sedoheptulose 7-phosphate  (cytosol)
   Genes: g.241367.CDS.3729 or g.241367.CDS.3719

10. ATPSedoheptulose 7-phosphate 1-phosphotransferase, EC 2.7.1, 2.7.1.11
   ATP + Sedoheptulose 7-phosphate -> ADP + proton + Sedoheptulose 1,7-bisphosphate  (cytosol)
   Genes: g.241367.CDS.46

11. Phosphogluconate Dehydrogenase, EC 1.1.1.351, 1.1.1.44
   6-Phospho-D-gluconate + Nicotinamide adenine dinucleotide phosphate -> carbon dioxide + Nicotinamide adenine dinucleotide phosphate - reduced + D-ribulose 5-phosphate(2-)  (cytosol)
   Genes: g.241367.CDS.4238

12. Ribulose 5-Phosphate 3-Epimerase, EC 5.1.3.1
   D-ribulose 5-phosphate(2-) <-> D-xylulose 5-phosphate(2-)  (cytosol)
   Genes: g.241367.CDS.799 or g.241367.CDS.920 or g.241367.CDS.2071

13. Ribose-5-Phosphate Isomerase, EC 5.3.1.6
   alpha-D-Ribose 5-phosphate <-> D-ribulose 5-phosphate(2-)  (cytosol)
   Genes: g.241367.CDS.3087

14. phosphogluconate dehydrogenase, NAD-dependent
   6-Phospho-D-gluconate + Nicotinamide adenine dinucleotide -> carbon dioxide + Nicotinamide adenine dinucleotide - reduced + D-ribulose 5-phosphate(2-)  (cytosol)
   Genes: g.241367.CDS.4238

15. Deoxyribokinase, EC 2.7.1.15
   ATP + 2-deoxy-D-ribose -> 2-deoxy-D-ribose 5-phosphate(2-) + ADP + proton  (cytosol)
   Genes: g.241367.CDS.1648

16. 2-Deoxy-D-Ribose 1-Phosphate 1, 5-Phosphomutase Ec:5.4.2.7
   2-Deoxy-D-ribose 1-phosphate <-> 2-deoxy-D-ribose 5-phosphate(2-)  (cytosol)
   Genes: g.241367.CDS.2604

17. beta-D-Glucose-6-phosphateNADP+ 1-oxoreductase, EC 1.1.1.363, 1.1.1.49
   beta-D-glucose 6-phosphate + Nicotinamide adenine dinucleotide phosphate <-> 6-phospho-D-glucono-1,5-lactone + proton + Nicotinamide adenine dinucleotide phosphate - reduced  (cytosol)
   Genes: g.241367.CDS.170

18. Glucose 6-Phosphate Dehydrogenase, EC 1.1.1.363, 1.1.1.49
   D-Glucose 6-phosphate + Nicotinamide adenine dinucleotide phosphate <-> 6-phospho-D-glucono-1,5-lactone + proton + Nicotinamide adenine dinucleotide phosphate - reduced  (cytosol)
   Genes: g.241367.CDS.170

19. 6-Phosphogluconolactonase, EC 3.1.1.31
   6-phospho-D-glucono-1,5-lactone + Water -> 6-Phospho-D-gluconate + proton  (cytosol)
   Genes: g.241367.CDS.185

20. Glucose dehydrogenase (ubiquinone-8 as acceptor)
   D-glucose [extracellular space] + Water [extracellular space] + Ubiquinone-8 [cytosol] -> D-gluconate [extracellular space] + proton [extracellular space] + Ubiquinol-8 [cytosol]
   Genes: g.241367.CDS.704

21. Phosphopentomutase, EC 5.4.2, 5.4.2.2, 5.4.2.7
   alpha-D-Ribose 1-phosphate <-> alpha-D-Ribose 5-phosphate  (cytosol)
   Genes: g.241367.CDS.2604

22. Phosphoribosylpyrophosphate Synthetase, EC 2.7.6.1
   ATP + alpha-D-Ribose 5-phosphate <-> AMP + proton + 5-Phospho-alpha-D-ribose 1-diphosphate  (cytosol)
   Genes: g.241367.CDS.460

23. Ribokinase, EC 2.7.1.15
   ATP + D-ribose -> ADP + proton + alpha-D-Ribose 5-phosphate  (cytosol)
   Genes: g.241367.CDS.1648

24. D-Ribulokinase
   ATP + D-ribulose -> ADP + proton + D-ribulose 5-phosphate(2-)  (cytosol)
   Genes: g.241367.CDS.3443 or g.241367.CDS.2541

25. L-ribulokinase (L-ribulose), EC 2.7.1.16
   ATP + L-Ribulose -> ADP + proton + L-Ribulose 5-phosphate  (cytosol)
   Genes: g.241367.CDS.3443

26. Xylulokinase, EC 2.7.1.17
   ATP + D-xylulose -> ADP + proton + D-xylulose 5-phosphate(2-)  (cytosol)
   Genes: g.241367.CDS.1130

Genes: g.241367.CDS.3123, g.241367.CDS.1648, g.241367.CDS.2373, g.241367.CDS.875, g.241367.CDS.277, g.241367.CDS.3634, g.241367.CDS.2810, g.241367.CDS.170, g.241367.CDS.704, g.241367.CDS.4238, g.241367.CDS.3197, g.241367.CDS.3150, g.241367.CDS.933, g.241367.CDS.46, g.241367.CDS.185, g.241367.CDS.2604, g.241367.CDS.460, g.241367.CDS.3443, g.241367.CDS.2541, g.241367.CDS.799, g.241367.CDS.920, g.241367.CDS.2071, g.241367.CDS.3087, g.241367.CDS.888, g.241367.CDS.3591, g.241367.CDS.2547, g.241367.CDS.3729, g.241367.CDS.3719, g.241367.CDS.1130